One subsystem of EMBL GEMs Ruminococcus flavefaciens MC2020, a genome-scale metabolic model of Ruminococcus flavefaciens MC2020: 5 reactions and 1 gene.
The model file names no subsystems; reactions are grouped by the subsystem or pathway that their identifiers have in BiGG, VMH, KEGG or MetaCyc, so a group may be only a fragment of its pathway.

1. Dehydroshikimate dehydratase, EC 4.2.1.118
   3-Dehydroshikimate → H2O + 3,4-Dihydroxybenzoate  (cytosol)

2. Protocatechuate 3 4 dioxygenase, EC 1.13.11.3
   O2 + 3,4-Dihydroxybenzoate → 2 H+ + Cis,cis-Butadiene-1,2,4-tricarboxylate  (cytosol)

3. MUCCY kt, EC 5.5.1.2
   H+ + Cis,cis-Butadiene-1,2,4-tricarboxylate → 4-Carboxymuconolactone  (cytosol)

4. 4CMLCL kt, EC 4.1.1.44
   H+ + 4-Carboxymuconolactone → CO2 + 5-Oxo-4,5-dihydrofuran-2-acetate  (cytosol)

5. 3-oxoadipate enol-lactone hydrolase, EC 3.1.1.24
   H2O + 5-Oxo-4,5-dihydrofuran-2-acetate → H+ + 3-Oxoadipate  (cytosol)
   Genes: WP_031561651.1

Subsystem: Aromatic Compounds Degradation, B Ketoadipate pathway